CL_bin_1_pep (JianfengLiu1/Biohydrogen_GEMs_iMeta): Transport, extracellular
Organism: an organism or community that the file does not name
16 reactions and 6 genes.
The model file names no subsystems; reactions are grouped by the subsystem or pathway that their identifiers have in BiGG, VMH, KEGG or MetaCyc, so a group may be only a fragment of its pathway.

reaction | equation | compartment | EC | gene rule | PMID
Acetaldehyde reversible transport | Acetaldehyde [extracellular space] ⇌ Acetaldehyde [cytosol] | several | - | none (spontaneous) | -
Benzoate transport (diffusion) | Benzoate [extracellular space] ⇌ Benzoate [cytosol] | several | - | none (spontaneous) | -
CO2 transporter via diffusion | CO2 [extracellular space] ⇌ CO2 [cytosol] | several | - | none (spontaneous) | -
Iron  II  transport | Fe2+ [extracellular space] → Fe2+ [cytosol] | several | - | CL_bin_1_GM000758 | -
Transport of N-Formimidoyl-L-Glutamate | N-Formimidoyl-L-glutamate [cytosol] ⇌ N-Formimidoyl-L-glutamate [extracellular space] | several | - | - | -
Glycoaldehydye reversible transport | Glycolaldehyde [extracellular space] ⇌ Glycolaldehyde [cytosol] | several | - | - | -
D-glucose transport in via proton symport | D-Glucose [extracellular space] + H+ [extracellular space] → D-Glucose [cytosol] + H+ [cytosol] | several | - | CL_bin_1_GM001218 or CL_bin_1_GM001719 | -
Guanine transport | Guanine [extracellular space] ⇌ Guanine [cytosol] | several | - | CL_bin_1_GM002233 | -
H2O transport via diffusion | H2O [extracellular space] ⇌ H2O [cytosol] | several | - | CL_bin_1_GM001218 (can also be spontaneous) | -
Nicotinic acid transport | Nicotinate [extracellular space] ⇌ Nicotinate [cytosol] | several | - | - | -
Sodium transport (uniport) | Sodium [extracellular space] → Sodium [cytosol] | several | - | CL_bin_1_GM001218 | -
Sodium proton antiporter  HNA is 11 | H+ [extracellular space] + Sodium [cytosol] → H+ [cytosol] + Sodium [extracellular space] | several | - | CL_bin_1_GM001356 | -
Phosphate reversible transport via symport | H+ [extracellular space] + Phosphate [extracellular space] → H+ [cytosol] + Phosphate [cytosol] | several | - | CL_bin_1_GM002044 | -
Thymine reversible transport via facilated diffusion | Thymine [extracellular space] ⇌ Thymine [cytosol] | several | - | CL_bin_1_GM002233 | -
Uracil transport via facilated diffusion | Uracil [extracellular space] ⇌ Uracil [cytosol] | several | - | CL_bin_1_GM002233 | -
Urea transport via facilitate diffusion | Urea [extracellular space] ⇌ Urea [cytosol] | several | - | CL_bin_1_GM001218 | -

Genes: CL_bin_1_GM000758, CL_bin_1_GM001218, CL_bin_1_GM001719, CL_bin_1_GM002233, CL_bin_1_GM001356, CL_bin_1_GM002044